BovataMiyake (maureencarey/paradigm): Nucleotide Salvage Pathway
Organism: an organism or community that the file does not name
47 reactions and 25 genes.
The model file names no subsystems; reactions are grouped by the subsystem or pathway that their identifiers have in BiGG, VMH, KEGG or MetaCyc, so a group may be only a fragment of its pathway.

1. Nucleoside-diphosphate kinase (ATP:CDP) (NDPK3), EC 2.7.4.6
   ATP + CDP → ADP + CTP  (cytosol)
   Genes: BOVATA_005860-t37_1-p1 or BOVATA_015110-t37_1-p1
   Rhea 25237, 25240; KEGG R00570; MetaNetX MNXR101936

2. Ribonucleoside triphosphate reductase  CTP (RNTR3), EC 1.17.4.2
   CTP + Reduced thioredoxin → DCTP + H2O + Oxidized thioredoxin  (cytosol)
   Genes: BOVATA_025940-t37_1-p1 or BOVATA_030490-t37_1-p1
   KEGG R02022; MetaNetX MNXR104076

3. 5'-nucleotidase (XMP) (NTD10), EC 3.1.3.5
   H2O + Xanthosine 5'-phosphate → Phosphate + Xanthosine  (cytosol)
   Genes: BOVATA_038700-t37_1-p1
   Rhea 28530, 28531; KEGG R02719; MetaNetX MNXR102029

4. 5'-nucleotidase (UMP) (NTD2), EC 3.1.3.5
   H2O + UMP → Phosphate + Uridine  (cytosol)
   Genes: BOVATA_038700-t37_1-p1
   Rhea 29359, 29362; KEGG R00963; MetaNetX MNXR102032

5. 5'-nucleotidase (AMP) (NTD7), EC 3.1.3.5
   AMP + H2O → Adenosine + Phosphate  (cytosol)
   Genes: BOVATA_038700-t37_1-p1
   Rhea 29378, 29376; KEGG R00183; MetaNetX MNXR102037

6. Adenosine kinase (ADNK1), EC 2.7.1.20, 2.7.1.74
   Adenosine + ATP → ADP + AMP + H+  (cytosol)
   Genes: BOVATA_015110-t37_1-p1 or BOVATA_026350-t37_1-p1
   Rhea 20824, 20825; KEGG R00185; MetaNetX MNXR95456

7. Adenosine deaminase (ADA), EC 3.5.4.4
   Adenosine + H2O + H+ → Inosine + Ammonium  (cytosol)
   Genes: BOVATA_029110-t37_1-p1 or BOVATA_049910-t37_1-p1
   Rhea 24409, 24410; KEGG R01560; MetaNetX MNXR95432

8. 5'-nucleotidase (dGMP) (NTD8), EC 3.1.3.89, 3.1.3.5
   DGMP + H2O → Deoxyguanosine + Phosphate  (cytosol)
   Genes: BOVATA_038700-t37_1-p1
   Rhea 29379, 29380; KEGG R01968; MetaNetX MNXR102038

9. Ribonucleoside-diphosphate reductase (CDP) (RNDR3), EC 1.17.4.1
   CDP + Reduced thioredoxin → DCDP + H2O + Oxidized thioredoxin  (cytosol)
   Genes: (BOVATA_017810-t37_1-p1 and BOVATA_019740-t37_1-p1 and BOVATA_039160-t37_1-p1) or (BOVATA_017810-t37_1-p1 and BOVATA_019740-t37_1-p1) or (BOVATA_017810-t37_1-p1 and BOVATA_025940-t37_1-p1 and BOVATA_039160-t37_1-p1) or (BOVATA_017810-t37_1-p1 and BOVATA_030490-t37_1-p1 and BOVATA_039160-t37_1-p1) or (BOVATA_017810-t37_1-p1 and BOVATA_030490-t37_1-p1) or (BOVATA_017810-t37_1-p1 and BOVATA_039160-t37_1-p1) or (BOVATA_019740-t37_1-p1 and BOVATA_039160-t37_1-p1) or (BOVATA_030490-t37_1-p1 and BOVATA_039160-t37_1-p1) or BOVATA_017810-t37_1-p1 or BOVATA_019740-t37_1-p1 or BOVATA_030490-t37_1-p1 or BOVATA_039160-t37_1-p1
   KEGG R02024; MetaNetX MNXR104064

10. Nucleoside-diphosphate kinase (ATP:dCDP) (NDPK7), EC 2.7.4.6
   ATP + DCDP → ADP + DCTP  (cytosol)
   Genes: BOVATA_005860-t37_1-p1 or BOVATA_015110-t37_1-p1
   Rhea 27678, 27680; KEGG R02326; MetaNetX MNXR101939

11. Ribonucleoside triphosphate reductase  ATP (RNTR1), EC 1.17.4.2
   ATP + Reduced thioredoxin → DATP + H2O + Oxidized thioredoxin  (cytosol)
   Genes: BOVATA_025940-t37_1-p1 or BOVATA_030490-t37_1-p1
   KEGG R02014; MetaNetX MNXR104070

12. Ribonucleoside triphosphate reductase  GTP (RNTR2), EC 1.17.4.2
   GTP + Reduced thioredoxin → DGTP + H2O + Oxidized thioredoxin  (cytosol)
   Genes: BOVATA_025940-t37_1-p1 or BOVATA_030490-t37_1-p1
   KEGG R02020; MetaNetX MNXR104073

13. Deoxyadenylate kinase (DADK), EC 2.7.4.11, 2.7.4.3, 2.7.4.13
   ATP + DAMP → ADP + DADP  (cytosol)
   Genes: (BOVATA_015110-t37_1-p1 and BOVATA_015110-t37_1-p1) or BOVATA_015110-t37_1-p1 or BOVATA_023610-t37_1-p1 or BOVATA_023810-t37_1-p1
   Rhea 23101, 23103; KEGG R01547; MetaNetX MNXR96117

14. Nucleoside-diphosphate kinase (ATP:dADP) (NDPK8), EC 2.7.4.6
   ATP + DADP → ADP + DATP  (cytosol)
   Genes: BOVATA_005860-t37_1-p1 or BOVATA_015110-t37_1-p1
   Rhea 27674, 27676; KEGG R01137; MetaNetX MNXR101940

15. Guanylate cyclase (GUACYC), EC 4.6.1.2, 4.6.1.1
   GTP → 3',5'-Cyclic GMP + Diphosphate  (cytosol)
   Genes: BOVATA_041880-t37_1-p1
   Rhea 13667, 13666; KEGG R00434; MetaNetX MNXR100463

16. 3',5'-cyclic-nucleotide phosphodiesterase (PDE4), EC 3.1.4.35, 3.1.4.17
   3',5'-Cyclic GMP + H2O → GMP + H+  (cytosol)
   Genes: BOVATA_018500-t37_1-p1
   Rhea 16959, 16960; KEGG R01234; MetaNetX MNXR100078

17. Guanylate kinase (GMP:ATP) (GK1), EC 2.7.4.8
   ATP + GMP → ADP + GDP  (cytosol)
   Genes: BOVATA_022190-t37_1-p1
   Rhea 20783, 20780; KEGG R00332; MetaNetX MNXR100144

18. Nucleoside-diphosphate kinase (ATP:dTDP) (NDPK4), EC 2.7.4.6
   ATP + DTDP → ADP + DTTP  (cytosol)
   Genes: BOVATA_005860-t37_1-p1 or BOVATA_015110-t37_1-p1
   Rhea 27684, 27683; KEGG R02093; MetaNetX MNXR101937

19. 5'-nucleotidase (dUMP) (NTD1), EC 3.1.3.89, 3.1.3.5
   DUMP + H2O → Deoxyuridine + Phosphate  (cytosol)
   Genes: BOVATA_038700-t37_1-p1
   Rhea 29358, 29357; KEGG R02102; MetaNetX MNXR102028

20. Adentylate kinase (GTP) (ADK3), EC 2.7.4.10, 2.7.4.4
   AMP + GTP → ADP + GDP  (cytosol)
   Genes: BOVATA_015110-t37_1-p1
   Rhea 29864, 29866; MetaNetX MNXR95452

21. Adenylate cyclase (ADNCYC), EC 4.6.1.1
   ATP → CAMP + Diphosphate  (cytosol)
   Genes: BOVATA_041880-t37_1-p1
   Rhea 15389, 15391; KEGG R00089; MetaNetX MNXR95444

22. 3',5'-cyclic-nucleotide phosphodiesterase (PDE1), EC 3.1.4.53, 3.1.4.17
   CAMP + H2O → AMP + H+  (cytosol)
   Genes: BOVATA_018500-t37_1-p1
   Rhea 25280, 25277; KEGG R00191; MetaNetX MNXR95886

23. Adenine phosphoribosyltransferase (ADPT), EC 2.4.2.7, 2.4.2.8
   Adenine + 5-Phospho-alpha-D-ribose 1-diphosphate → AMP + Diphosphate  (cytosol)
   Genes: BOVATA_034120-t37_1-p1 or BOVATA_036580-t37_1-p1
   Rhea 16611, 16609; KEGG R00190; MetaNetX MNXR95482

24. Ap4A synthetase (AP4AS), EC 2.7.7
   2 ATP + H+ → P1,P4-Bis(5'-adenosyl) tetraphosphate + Diphosphate  (cytosol)
   Genes: BOVATA_013810-t37_1-p1 or BOVATA_033420-t37_1-p1
   Rhea 34935, 34938; MetaNetX MNXR95858

25. Ap4A hydrolase (AP4AH), EC 3.6.1.41
   P1,P4-Bis(5'-adenosyl) tetraphosphate + H2O → 2 ADP + 2 H+  (cytosol)
   Genes: BOVATA_040830-t37_1-p1
   Rhea 24255, 24254; KEGG R00125; MetaNetX MNXR95856

26. Cytosine deaminase (CSND), EC 3.5.4.1
   Cytosine + H2O + H+ → Ammonium + Uracil  (cytosol)
   Genes: BOVATA_042390-t37_1-p1
   Rhea 20606, 20607; KEGG R00974; MetaNetX MNXR96927

27. Deoxyguanylate kinase (dGMP:ATP) (DGK1), EC 2.7.4.13, 2.7.4.12, 2.7.4.8
   ATP + DGMP → ADP + DGDP  (cytosol)
   Genes: BOVATA_022190-t37_1-p1
   Rhea 12697, 12698; KEGG R02090; MetaNetX MNXR97320

28. Nucleoside-diphosphate kinase (ATP:dGDP) (NDPK5), EC 2.7.4.6
   ATP + DGDP → ADP + DGTP  (cytosol)
   Genes: BOVATA_005860-t37_1-p1 or BOVATA_015110-t37_1-p1
   Rhea 27693, 27690; KEGG R01857; MetaNetX MNXR96118

29. Guanine phosphoribosyltransferase (GUAPRT), EC 2.4.2.7, 2.4.2.22, 2.4.2.8
   Guanine + 5-Phospho-alpha-D-ribose 1-diphosphate → GMP + Diphosphate  (cytosol)
   Genes: BOVATA_034120-t37_1-p1
   Rhea 25424, 25426; KEGG R01229; MetaNetX MNXR100409

30. Nucleoside-diphosphate kinase (ATP:GDP) (NDPK1), EC 2.7.4.6
   ATP + GDP → ADP + GTP  (cytosol)
   Genes: BOVATA_005860-t37_1-p1 or BOVATA_015110-t37_1-p1
   Rhea 27688, 27686; KEGG R00330; MetaNetX MNXR96119

31. Nucleoside-diphosphate kinase (ATP:UDP) (NDPK2), EC 2.7.4.6
   ATP + UDP → ADP + UTP  (cytosol)
   Genes: BOVATA_005860-t37_1-p1 or BOVATA_015110-t37_1-p1
   Rhea 25100, 25099; KEGG R00156; MetaNetX MNXR101935

32. Ribonucleoside triphosphate reductase  UTP (RNTR4), EC 1.17.4.2
   Reduced thioredoxin + UTP → DUTP + H2O + Oxidized thioredoxin  (cytosol)
   Genes: BOVATA_025940-t37_1-p1 or BOVATA_030490-t37_1-p1
   KEGG R02023; MetaNetX MNXR104079

33. Nicotinate-nucleotide adenylyltransferase (NNATr), EC 2.7.7.1, 2.7.7.18
   ATP + H+ + Nicotinate D-ribonucleotide → Deamino-NAD+ + Diphosphate  (cytosol)
   Genes: BOVATA_009350-t37_1-p1
   Rhea 22863, 22862; KEGG R03005; MetaNetX MNXR101978

34. 5'-nucleotidase (CMP) (NTD4), EC 3.1.3.91, 3.1.3.5
   CMP + H2O → Cytidine + Phosphate  (cytosol)
   Genes: BOVATA_038700-t37_1-p1
   Rhea 29370, 29368; KEGG R00511; MetaNetX MNXR102034

35. 5'-nucleotidase (dAMP) (NTD6), EC 3.1.3.89, 3.1.3.5
   DAMP + H2O → Deoxyadenosine + Phosphate  (cytosol)
   Genes: BOVATA_038700-t37_1-p1
   Rhea 29373, 29374; KEGG R02088; MetaNetX MNXR102036

36. Deoxyadenosine deaminase (DADA), EC 3.5.4.4
   Deoxyadenosine + H2O + H+ → Deoxyinosine + Ammonium  (cytosol)
   Genes: BOVATA_029110-t37_1-p1 or BOVATA_049910-t37_1-p1
   Rhea 28192, 28191; KEGG R02556; MetaNetX MNXR97076

37. Ribonucleoside-diphosphate reductase (GDP) (RNDR2), EC 1.17.4.1
   GDP + Reduced thioredoxin → DGDP + H2O + Oxidized thioredoxin  (cytosol)
   Genes: (BOVATA_017810-t37_1-p1 and BOVATA_019740-t37_1-p1 and BOVATA_039160-t37_1-p1) or (BOVATA_017810-t37_1-p1 and BOVATA_019740-t37_1-p1) or (BOVATA_017810-t37_1-p1 and BOVATA_025940-t37_1-p1 and BOVATA_039160-t37_1-p1) or (BOVATA_017810-t37_1-p1 and BOVATA_030490-t37_1-p1 and BOVATA_039160-t37_1-p1) or (BOVATA_017810-t37_1-p1 and BOVATA_030490-t37_1-p1) or (BOVATA_017810-t37_1-p1 and BOVATA_039160-t37_1-p1) or (BOVATA_019740-t37_1-p1 and BOVATA_039160-t37_1-p1) or (BOVATA_030490-t37_1-p1 and BOVATA_039160-t37_1-p1) or BOVATA_017810-t37_1-p1 or BOVATA_019740-t37_1-p1 or BOVATA_030490-t37_1-p1 or BOVATA_039160-t37_1-p1
   KEGG R02019; MetaNetX MNXR104062

38. Adenylate kinase (ADK1), EC 2.7.4.3
   AMP + ATP → 2 ADP  (cytosol)
   Genes: BOVATA_015110-t37_1-p1 or BOVATA_023610-t37_1-p1 or BOVATA_023810-t37_1-p1
   Rhea 12976, 12974; KEGG R00127; MetaNetX MNXR95450

39. Adentylate kinase (ITP) (ADK4)
   AMP + ITP → ADP + IDP  (cytosol)
   Genes: BOVATA_015110-t37_1-p1
   Rhea 29867, 29868; MetaNetX MNXR95453

40. 5'-nucleotidase (IMP) (NTD11), EC 3.1.3.99, 3.1.3.5
   H2O + IMP → Inosine + Phosphate  (cytosol)
   Genes: BOVATA_038700-t37_1-p1
   Rhea 27721, 27719; KEGG R01126; MetaNetX MNXR102030

41. 5'-nucleotidase (dCMP) (NTD3), EC 3.1.3.89, 3.1.3.5
   DCMP + H2O → Deoxycytidine + Phosphate  (cytosol)
   Genes: BOVATA_038700-t37_1-p1
   Rhea 29363, 29366; KEGG R01664; MetaNetX MNXR102033

42. Ribonucleoside-diphosphate reductase (ADP) (RNDR1), EC 1.17.4.1
   ADP + Reduced thioredoxin → DADP + H2O + Oxidized thioredoxin  (cytosol)
   Genes: (BOVATA_017810-t37_1-p1 and BOVATA_019740-t37_1-p1 and BOVATA_039160-t37_1-p1) or (BOVATA_017810-t37_1-p1 and BOVATA_019740-t37_1-p1) or (BOVATA_017810-t37_1-p1 and BOVATA_025940-t37_1-p1 and BOVATA_039160-t37_1-p1) or (BOVATA_017810-t37_1-p1 and BOVATA_030490-t37_1-p1 and BOVATA_039160-t37_1-p1) or (BOVATA_017810-t37_1-p1 and BOVATA_030490-t37_1-p1) or (BOVATA_017810-t37_1-p1 and BOVATA_039160-t37_1-p1) or (BOVATA_019740-t37_1-p1 and BOVATA_039160-t37_1-p1) or (BOVATA_030490-t37_1-p1 and BOVATA_039160-t37_1-p1) or BOVATA_017810-t37_1-p1 or BOVATA_019740-t37_1-p1 or BOVATA_030490-t37_1-p1 or BOVATA_039160-t37_1-p1
   KEGG R02017; MetaNetX MNXR104060

43. Ribonucleoside-diphosphate reductase (UDP) (RNDR4), EC 1.17.4.1
   Reduced thioredoxin + UDP → DUDP + H2O + Oxidized thioredoxin  (cytosol)
   Genes: (BOVATA_017810-t37_1-p1 and BOVATA_019740-t37_1-p1 and BOVATA_039160-t37_1-p1) or (BOVATA_017810-t37_1-p1 and BOVATA_019740-t37_1-p1) or (BOVATA_017810-t37_1-p1 and BOVATA_025940-t37_1-p1 and BOVATA_039160-t37_1-p1) or (BOVATA_017810-t37_1-p1 and BOVATA_030490-t37_1-p1 and BOVATA_039160-t37_1-p1) or (BOVATA_017810-t37_1-p1 and BOVATA_030490-t37_1-p1) or (BOVATA_017810-t37_1-p1 and BOVATA_039160-t37_1-p1) or (BOVATA_019740-t37_1-p1 and BOVATA_039160-t37_1-p1) or (BOVATA_030490-t37_1-p1 and BOVATA_039160-t37_1-p1) or BOVATA_017810-t37_1-p1 or BOVATA_019740-t37_1-p1 or BOVATA_030490-t37_1-p1 or BOVATA_039160-t37_1-p1
   KEGG R02018; MetaNetX MNXR104066

44. Nucleoside-diphosphate kinase (ATP:dUDP) (NDPK6), EC 2.7.4.6
   ATP + DUDP → ADP + DUTP  (cytosol)
   Genes: BOVATA_005860-t37_1-p1 or BOVATA_015110-t37_1-p1
   Rhea 28584, 28583; KEGG R02331; MetaNetX MNXR101938

45. Thymidylate synthase (TMDS), EC 2.1.1.45
   DUMP + 5,10-Methylenetetrahydrofolate → 7,8-Dihydrofolate + DTMP  (cytosol)
   Genes: BOVATA_033800-t37_1-p1
   Rhea 12106, 12107; KEGG R02101; MetaNetX MNXR104889

46. 5'-nucleotidase (dTMP) (NTD5), EC 3.1.3.35, 3.1.3.89, 3.1.3.5
   DTMP + H2O → Phosphate + Thymidine  (cytosol)
   Genes: BOVATA_038700-t37_1-p1
   Rhea 11081, 11082; KEGG R01569; MetaNetX MNXR102035

47. Pyruvate kinase(3) (PYK3), EC 2.7.1.40
   GDP + H+ + Phosphoenolpyruvate → GTP + Pyruvate  (cytosol)
   Genes: BOVATA_003710-t37_1-p1
   Rhea 30296, 30298; KEGG R00430; MetaNetX MNXR100460